One subsystem of 1236608.7 (emmamglass/PATHGENN), a genome-scale metabolic model of Moraxella catarrhalis BBH18: 5 reactions and 3 genes.
The model file names no subsystems; reactions are grouped by the subsystem or pathway that their identifiers have in BiGG, VMH, KEGG or MetaCyc, so a group may be only a fragment of its pathway.
Gene identifiers with a prefix, such as mct:MCR_0464, appear to be sequence matches in KEGG and can belong to other species.

- 6-Methylmercaptopurine + PRPP <=> 6-Methylthioinosine-5'-monophosphate + PPi + H+ in the cytosol. 6-Methylthiopurine 5'-Monophosphate Ribonucleotide:Diphosphate Phospho-D-Ribosyltransferase (EC 2.4.2.8), encoded by mct:MCR_0464.
- Mercaptopurine + PRPP <=> 6-Thioinosine 5'-monophosphate + PPi + H+ in the cytosol. 6-Thioinosine 5'-Monophosphate:Diphosphate Phospho-D-Ribosyltransferase (EC 2.4.2.8), encoded by mct:MCR_0464.
- 6-Thioinosine 5'-monophosphate + H2O + NAD <=> 6-Thioxanthine 5'-monophosphate + NADH + H+ in the cytosol. 6-thioinosine 5'-monophosphate:NAD+ oxidoreductase (EC 1.1.1.205), encoded by mct:MCR_0491.
- H2O + ATP + L-Glutamine + 6-Thioxanthine 5'-monophosphate <=> 6-Thioguanosine monophosphate + PPi + AMP + L-Glutamate + 3 H+ in the cytosol. 6-Thioxanthine 5'-Monophosphate:L-Glutamine Amido-Ligase (Amp-Forming) (EC 6.3.5.2), encoded by mct:MCR_0006.
- Thioguanine + PRPP <=> PPi + H+ + 6-Thioguanosine monophosphate in the cytosol. 6-Thioguanosine Monophosphate:Diphosphate Phospho-D-Ribosyltransferase (EC 2.4.2.8), encoded by mct:MCR_0464.

Subsystem: Drug metabolism - other enzymes